A KEGG organism pathway
Organism: Salmonella enterica subsp. enterica serovar Typhimurium D23580 (Prokaryotes > Bacteria > Enterobacteria > Salmonella)
Genes are placed on KEGG's reference pathway by orthology. The organism may not use every step.
Only part of this genome's gene assignments is listed here.

Reaction sequence 1
(1) Nitrate => Nitrite. Nitrite + Acceptor + H2O <=> Nitrate + Reduced acceptor (R00798, EC 1.7.99.-). Catalysed by nitrate reductase / nitrite oxidoreductase, alpha subunit: STMMW_15721, STMMW_17561; nitrate reductase / nitrite oxidoreductase, beta subunit: STMMW_15731, STMMW_17551; nitrate reductase gamma subunit: STMMW_15751, STMMW_17531; nitrate reductase (cytochrome): STMMW_22841. Alternatively: Nitrate + Hydroquinone <=> Nitrite + Quinone + H2O (R09497, EC 1.7.5.1). Catalysed by nitrate reductase / nitrite oxidoreductase, alpha subunit: STMMW_15721, STMMW_17561; nitrate reductase / nitrite oxidoreductase, beta subunit: STMMW_15731, STMMW_17551; nitrate reductase gamma subunit: STMMW_15751, STMMW_17531. Alternatively: 2 Ferrocytochrome + Nitrate <=> 2 Ferricytochrome + Nitrite + H2O (R03071, EC 1.9.6.1). Catalysed by nitrate reductase (cytochrome): STMMW_22841.
(2) Nitrite => Ammonia. Ammonia + 3 NAD+ + 2 H2O <=> Nitrite + 3 NADH + 3 H+ (R00787, EC 1.7.1.15). Catalysed by nitrite reductase (NADH) large subunit: STMMW_34651; nitrite reductase (NADH) small subunit: STMMW_34661. Alternatively: Ammonia + 2 H2O + 6 Ferricytochrome c <=> Nitrite + 6 Ferrocytochrome c + 6 H+ (R05712, EC 1.7.2.2). Catalysed by nitrite reductase (cytochrome c-552): STMMW_42281.

Further reactions
Carbamoyl phosphate => Carbamate. ATP + Carbamate <=> ADP + Carbamoyl phosphate (R01395, EC 2.7.2.2). Catalysed by carbamate kinase: STMMW_06001, STMMW_44111.
Ammonia => L-Glutamine. ATP + L-Glutamate + Ammonia <=> ADP + Orthophosphate + L-Glutamine (R00253, EC 6.3.1.2). Catalysed by glutamine synthetase: STMMW_39711.
L-Glutamate <=> Ammonia. L-Glutamate + NAD+ + H2O <=> 2-Oxoglutarate + Ammonia + NADH + H+ (R00243, EC 1.4.1.3). Catalysed by glutamate dehydrogenase (NAD(P)+): STMMW_17871.
L-Glutamate <=> Ammonia. L-Glutamate + NADP+ + H2O <=> 2-Oxoglutarate + Ammonia + NADPH + H+ (R00248, EC 1.4.1.13, 1.4.1.3, 1.4.1.4). Catalysed by glutamate dehydrogenase (NAD(P)+): STMMW_17871; glutamate dehydrogenase (NADP+): STMMW_13061; glutamate synthase (NADPH) large chain: STMMW_33291; glutamate synthase (NADPH) small chain: STMMW_33301.
L-Glutamine => L-Glutamate. 2 L-Glutamate + NADP+ <=> L-Glutamine + 2-Oxoglutarate + NADPH + H+ (R00114, EC 1.4.1.13). Catalysed by glutamate synthase (NADPH) large chain: STMMW_33291; glutamate synthase (NADPH) small chain: STMMW_33301.
CO2 => HCO3-. HCO3- + H+ <=> CO2 + H2O (R10092, EC 4.2.1.1). Catalysed by carbonic anhydrase: STMMW_01771.
Hydroxylamine => Ammonia. Ammonia + NAD+ + H2O <=> Hydroxylamine + NADH + H+ (R00143, EC 1.7.99.1). Catalysed by hydroxylamine reductase: STMMW_09501.

Other genes on the map
STMMW_15711: nitrite extrusion protein [K02575]
STMMW_17571: nitrite extrusion protein (nitrite facilitator) [K02575]

This pathway is Nitrogen metabolism - Salmonella enterica subsp. enterica serovar Typhimurium D23580.
KEGG pathway sev00910
Class: Metabolism > Energy metabolism

Modules complete in this genome
Dissimilatory nitrate reduction, nitrate => ammonia (M00530)
